One subsystem of SRR9206466.asm1 (Gibbons-Lab/2021_microbiome_course_data), a genome-scale metabolic model of an organism or community that the file does not name: 102 reactions and 47 genes.
The model file names no subsystems; reactions are grouped by the subsystem or pathway that their identifiers have in BiGG, VMH, KEGG or MetaCyc, so a group may be only a fragment of its pathway.

- 3 UMP + H2O => Phosphate + Uridine in the periplasm. 3'-nucleotidase (UMP) (periplasm) (EC 3.1.3.6), encoded by k141_1125_44. Rhea 27890, 27891; KEGG R01877; MetaNetX MNXR94932.
- 3 CMP + H2O => Cytidine + Phosphate in the periplasm. 3'-nucleotidase (CMP) (periplasm) (EC 3.1.3.6), encoded by k141_1125_44 or k141_1144_169. Rhea 27894, 27895; KEGG R02370; MetaNetX MNXR94934.
- 3 AMP + H2O => Adenosine + Phosphate in the periplasm. 3'-nucleotidase (AMP) (periplasm) (EC 3.1.3.6), encoded by k141_1125_44 or k141_1144_169. Rhea 27898, 27899; KEGG R01562; MetaNetX MNXR94935.
- Guanosine 3 phosphate + H2O => Guanosine + Phosphate in the periplasm. 3'-nucleotidase (GMP) (periplasm) (EC 3.1.3.6), encoded by k141_1125_44. Rhea 27862, 27863; KEGG R02148; MetaNetX MNXR94936.
- AMP + ATP <=> 2 ADP in the cytosol. Adenylate kinase (EC 2.7.4.3), encoded by k141_951_89. Rhea 12973, 12974; KEGG R00127; MetaNetX MNXR95450.
- AMP + GTP <=> ADP + GDP in the cytosol. Adentylate kinase (GTP) (EC 2.7.4.10, 2.7.4.4), encoded by k141_1177_127 or k141_951_89. Rhea 29863, 29864; MetaNetX MNXR95452.
- ADPribose + H2O => AMP + 2 H+ + Alpha-D-Ribose 5-phosphate in the cytosol. ADPribose diphosphatase (EC 3.6.1.13), encoded by k141_1125_237 or k141_7_47. MetaNetX MNXR95480.
- 2 ATP + H+ => P1,P4-Bis(5'-adenosyl) tetraphosphate + Diphosphate in the cytosol. Ap4A synthetase (EC 2.7.7), encoded by k141_1144_70. Rhea 34935, 34936; MetaNetX MNXR95858.
- P1,P4-Bis(5'-adenosyl) tetraphosphate + H2O => 2 ADP + 2 H+ in the cytosol. Ap4A hydrolase (EC 3.6.1.41), no gene assigned. Rhea 24252, 24253; KEGG R00125; MetaNetX MNXR95856.
- ATP + H2O + H+ => ITP + Ammonium in the cytosol. ATP amine hydrolysis (spontaneous) (EC 3.5.4.17, 3.5.4.18), spontaneous (no gene). Rhea 13037, 13038; KEGG R00088; MetaNetX MNXR96130.
- AMP + ITP <=> ADP + IDP in the cytosol. Adentylate kinase (ITP), encoded by k141_951_89. Rhea 29867, 29868; MetaNetX MNXR95453.
- H2O + ITP => H+ + IDP + Phosphate in the cytosol. Nucleoside-triphosphatase (ITP) (EC 3.6.1.5), encoded by k141_1154_64. Rhea 28330, 28331; KEGG R00719; MetaNetX MNXR100892.
- H2O + ITP => H+ + IMP + Diphosphate in the cytosol. Nucleoside triphosphate pyrophosphorylase (itp) (EC 3.6.1.-, 3.6.1.8, 3.6.1.9), encoded by k141_1144_368 or k141_923_63. Rhea 29399, 29400; KEGG R00720; MetaNetX MNXR102056.
- H2O + IMP => Inosine + Phosphate in the cytosol. 5'-nucleotidase (IMP) (EC 3.1.3.5, 3.1.3.99), encoded by k141_1144_169. Rhea 27718, 27719; KEGG R01126; MetaNetX MNXR102030.
- Inosine + Phosphate <=> Hypoxanthine + Alpha-D-Ribose 1-phosphate in the cytosol. Purine-nucleoside phosphorylase (Inosine) (EC 2.4.2.1, 2.4.2.15), encoded by k141_1125_167 or k141_923_23. Rhea 27646, 27647; KEGG R01863; MetaNetX MNXR103347.
- Hypoxanthine + 5-Phospho-alpha-D-ribose 1-diphosphate => IMP + Diphosphate in the cytosol. Hypoxanthine phosphoribosyltransferase (Hypoxanthine) (EC 2.4.2.8), encoded by k141_306_52. Rhea 17973, 17974; KEGG R01132; MetaNetX MNXR100752.
- Deoxyinosine + Phosphate <=> 2-Deoxy-D-ribose 1-phosphate + Hypoxanthine in the cytosol. Purine-nucleoside phosphorylase (Deoxyinosine) (EC 2.4.2.1, 2.4.2.4), encoded by k141_1125_167 or k141_923_23. Rhea 27750, 27751; KEGG R02748; MetaNetX MNXR103348.
- Deoxyuridine + Phosphate <=> 2-Deoxy-D-ribose 1-phosphate + Uracil in the cytosol. Deoxyuridine phosphorylase (EC 2.4.2.1, 2.4.2.2, 2.4.2.3, 2.4.2.4), encoded by k141_1125_167 or k141_923_23. Rhea 22824, 22825; KEGG R02484; MetaNetX MNXR97818.
- Deoxyadenosine + Phosphate <=> 2-Deoxy-D-ribose 1-phosphate + Adenine in the cytosol. Purine-nucleoside phosphorylase (Deoxyadenosine) (EC 2.4.2.1), encoded by k141_1125_167 or k141_923_23. Rhea 27742, 27743; KEGG R02557; MetaNetX MNXR103344.
- Deoxyguanosine + Phosphate <=> 2-Deoxy-D-ribose 1-phosphate + Guanine in the cytosol. Purine-nucleoside phosphorylase (Deoxyguanosine) (EC 2.4.2.1, 2.4.2.4), encoded by k141_1125_167 or k141_923_23. Rhea 27738, 27739; KEGG R01969; MetaNetX MNXR103346.
- Phosphate + Thymidine <=> 2-Deoxy-D-ribose 1-phosphate + Thymine in the cytosol. Thymidine phosphorylase (EC 2.4.2.2, 2.4.2.4), encoded by k141_1125_167. Rhea 16037, 16038; KEGG R01570; MetaNetX MNXR104887.
- Guanine + H2O + H+ => Ammonium + Xanthine in the cytosol. Guanine deaminase (EC 3.5.4.3), encoded by k141_1339_2 or k141_992_250. Rhea 14665, 14666; KEGG R01676; MetaNetX MNXR100464.
- Phosphate + Xanthosine <=> Alpha-D-Ribose 1-phosphate + Xanthine in the cytosol. Purine-nucleoside phosphorylase (Xanthosine) (EC 2.4.2.-, 2.4.2.1), encoded by k141_1125_167 or k141_923_23. Rhea 27638, 27639; KEGG R02297; MetaNetX MNXR103349.
- Adenosine + Phosphate <=> Adenine + Alpha-D-Ribose 1-phosphate in the cytosol. Purine-nucleoside phosphorylase (Adenosine) (EC 2.4.2.1), encoded by k141_1125_167 or k141_923_23. Rhea 27642, 27643; KEGG R01561; MetaNetX MNXR103343.
- Adenine + 5-Phospho-alpha-D-ribose 1-diphosphate => AMP + Diphosphate in the cytosol. Adenine phosphoribosyltransferase (EC 2.4.2.7, 2.4.2.8), encoded by k141_1172_189 or k141_306_52. Rhea 16609, 16610; KEGG R00190; MetaNetX MNXR95482.
- Guanosine + Phosphate <=> Guanine + Alpha-D-Ribose 1-phosphate in the cytosol. Purine-nucleoside phosphorylase (Guanosine) (EC 2.4.2.1, 2.4.2.15), encoded by k141_1125_167 or k141_923_23. Rhea 13233, 13234; KEGG R02147; MetaNetX MNXR103345.
- Guanine + 5-Phospho-alpha-D-ribose 1-diphosphate => GMP + Diphosphate in the cytosol. Guanine phosphoribosyltransferase (EC 2.4.2.22, 2.4.2.7, 2.4.2.8), encoded by k141_1172_189 or k141_306_52. Rhea 25424, 25425; KEGG R01229; MetaNetX MNXR100409.
- ATP + GMP <=> ADP + GDP in the cytosol. Guanylate kinase (GMP:ATP) (EC 2.7.4.8), encoded by k141_1125_7 or k141_1177_127. Rhea 20780, 20781; KEGG R00332; MetaNetX MNXR100144.
- GMP + H2O => Guanosine + Phosphate in the cytosol. 5'-nucleotidase (GMP) (EC 3.1.3.5), encoded by k141_1144_169 or k141_951_96. Rhea 27714, 27715; KEGG R01227; MetaNetX MNXR100381.
- Phosphate + Uridine <=> Alpha-D-Ribose 1-phosphate + Uracil in the cytosol. Pyrimidine-nucleoside phosphorylase (uracil) (EC 2.4.2.2, 2.4.2.3), encoded by k141_923_23. Rhea 24388, 24389; KEGG R01876; MetaNetX MNXR103377.
- 5-Phospho-alpha-D-ribose 1-diphosphate + Uracil => Diphosphate + UMP in the cytosol. Uracil phosphoribosyltransferase (EC 2.4.2.9), encoded by k141_959_30. Rhea 13017, 13018; KEGG R00966; MetaNetX MNXR105142.
- H2O + UMP => Phosphate + Uridine in the cytosol. 5'-nucleotidase (UMP) (EC 3.1.3.5), encoded by k141_1144_169 or k141_951_96. Rhea 29359, 29360; KEGG R00963; MetaNetX MNXR102032.
- ATP + Uridine => ADP + H+ + UMP in the cytosol. Uridine kinase  ATPUridine (EC 2.7.1.213, 2.7.1.48), encoded by k141_1243_32 or k141_951_97. Rhea 16825, 16826; KEGG R00964; MetaNetX MNXR105162.
- ATP + UMP <=> ADP + UDP in the cytosol. UMP kinase (EC 2.7.4.14, 2.7.4.22, 2.7.4.4), encoded by k141_1125_178 or k141_951_286 or k141_951_89 or k141_959_43 or (k141_951_286 and k141_959_43). Rhea 24400, 24401; KEGG R00158; MetaNetX MNXR105118.
- GTP + Uridine => GDP + H+ + UMP in the cytosol. Uridine kinase (GTP:Uridine) (EC 2.7.1.48), encoded by k141_1243_32 or k141_951_97. Rhea 27650, 27651; KEGG R00968; MetaNetX MNXR105163.
- 5-Phospho-alpha-D-ribose 1-diphosphate + Xanthine => Diphosphate + Xanthosine 5'-phosphate in the cytosol. Xanthine phosphoribosyltransferase (EC 2.4.2.22, 2.4.2.8), encoded by k141_306_52. Rhea 10800, 10801; KEGG R02142; MetaNetX MNXR105243.
- H2O + Xanthosine 5'-phosphate => Phosphate + Xanthosine in the cytosol. 5'-nucleotidase (XMP) (EC 3.1.3.5), encoded by k141_1144_169 or k141_951_96. Rhea 28530, 28531; KEGG R02719; MetaNetX MNXR102029.
- Cytosine + H2O + H+ => Ammonium + Uracil in the cytosol. Cytosine deaminase (EC 3.5.4.1), encoded by k141_1279_35. Rhea 20605, 20606; KEGG R00974; MetaNetX MNXR96927.
- ATP + CMP <=> ADP + CDP in the cytosol. Cytidylate kinase (CMP) (EC 2.7.4.14, 2.7.4.25), encoded by k141_1125_178 or k141_959_43. Rhea 11600, 11601; KEGG R00512; MetaNetX MNXR97047.
- ATP + CDP <=> ADP + CTP in the cytosol. Nucleoside-diphosphate kinase (ATP:CDP) (EC 2.7.4.6), encoded by k141_951_89. Rhea 25237, 25238; KEGG R00570; MetaNetX MNXR101936.
- CTP + H2O => CDP + H+ + Phosphate in the cytosol. Nucleoside-triphosphatase (CTP) (EC 3.6.1.15, 3.6.1.5), encoded by k141_1154_64. Rhea 29387, 29388; KEGG R00569; MetaNetX MNXR102045.
- CDP + H+ + Phosphoenolpyruvate => CTP + Pyruvate in the cytosol. Pyruvate kinase(4) (EC 2.7.1.40), encoded by k141_306_57. KEGG R00572; MetaNetX MNXR103373.
- CTP + H2O => CMP + H+ + Diphosphate in the cytosol. Nucleoside triphosphate pyrophosphorylase (ctp) (EC 3.6.1.65, 3.6.1.8, 3.6.1.9), encoded by k141_923_63 or k141_959_175. Rhea 27762, 27763; KEGG R00515; MetaNetX MNXR102053.
- CTP + Reduced thioredoxin => DCTP + H2O + Oxidized thioredoxin in the cytosol. Ribonucleoside triphosphate reductase  CTP (EC 1.17.4.2), encoded by k141_923_36 or k141_992_198. KEGG R02022; MetaNetX MNXR104076.
- DCTP + H2O + H+ => DUTP + Ammonium in the cytosol. DCTP deaminase (EC 3.5.4.13), encoded by k141_1125_164. Rhea 22680, 22681; KEGG R02325; MetaNetX MNXR97201.
- DUTP + H2O => DUMP + H+ + Diphosphate in the cytosol. DUTP diphosphatase (EC 3.6.1.-, 3.6.1.23, 3.6.1.9), encoded by k141_1144_368 or k141_923_63 or k141_959_175. Rhea 10248, 10249; KEGG R02100; MetaNetX MNXR97822.
- DUMP + H2O => Deoxyuridine + Phosphate in the cytosol. 5'-nucleotidase (dUMP) (EC 3.1.3.5, 3.1.3.89), encoded by k141_1144_169 or k141_951_96. Rhea 29355, 29356; KEGG R02102; MetaNetX MNXR102028.
- ATP + Deoxyuridine => ADP + DUMP + H+ in the cytosol. Deoxyuridine kinase (ATP:Deoxyuridine) (EC 2.7.1.145, 2.7.1.21), encoded by k141_1004_26. Rhea 28206, 28207; KEGG R02099; MetaNetX MNXR97817.
- DUMP + 5,10-Methylenetetrahydrofolate => 7,8-Dihydrofolate + DTMP in the cytosol. Thymidylate synthase (EC 2.1.1.45), encoded by k141_1172_92. Rhea 12104, 12105; KEGG R02101; MetaNetX MNXR104889.
- ATP + DTMP <=> ADP + DTDP in the cytosol. DTMP kinase (EC 2.7.4.12, 2.7.4.13, 2.7.4.9), encoded by k141_1125_7. Rhea 13517, 13518; KEGG R02094; MetaNetX MNXR97804.
- ATP + DTDP <=> ADP + DTTP in the cytosol. Nucleoside-diphosphate kinase (ATP:dTDP) (EC 2.7.4.6), encoded by k141_951_89. Rhea 27682, 27683; KEGG R02093; MetaNetX MNXR101937.
- DTTP + H2O => DTMP + H+ + Diphosphate in the cytosol. Nucleoside triphosphate pyrophosphorylase (dttp) (EC 3.6.1.19, 3.6.1.9), encoded by k141_1144_215 or k141_923_63 or k141_959_175. Rhea 28534, 28535; KEGG R11323; MetaNetX MNXR97809.
- DTMP + H2O => Phosphate + Thymidine in the cytosol. 5'-nucleotidase (dTMP) (EC 3.1.3.35, 3.1.3.5, 3.1.3.89), encoded by k141_1144_169 or k141_951_96. Rhea 11080, 11081; KEGG R01569; MetaNetX MNXR102035.
- ATP + Thymidine => ADP + DTMP + H+ in the cytosol. Thymidine kinase (ATP:thymidine) (EC 2.7.1.145, 2.7.1.21), encoded by k141_1004_26 or k141_1125_7. Rhea 19129, 19130; KEGG R01567; MetaNetX MNXR104885.
- ATP + DUMP <=> ADP + DUDP in the cytosol. Uridylate kinase (dUMP) (EC 2.7.4.13, 2.7.4.4, 2.7.4.9), encoded by k141_1125_7 or k141_951_286 or k141_951_89 or k141_959_43. Rhea 30655, 30656; KEGG R02098; MetaNetX MNXR105160.
- ATP + DUDP <=> ADP + DUTP in the cytosol. Nucleoside-diphosphate kinase (ATP:dUDP) (EC 2.7.4.6), encoded by k141_951_89. Rhea 28582, 28583; KEGG R02331; MetaNetX MNXR101938.
- ATP + DCDP <=> ADP + DCTP in the cytosol. Nucleoside-diphosphate kinase (ATP:dCDP) (EC 2.7.4.6), encoded by k141_951_89. Rhea 27678, 27679; KEGG R02326; MetaNetX MNXR101939.
- DCTP + H2O => DCMP + H+ + Diphosphate in the cytosol. Nucleoside triphosphate pyrophosphorylase (dctp) (EC 3.6.1.12, 3.6.1.65, 3.6.1.9), encoded by k141_923_63 or k141_959_175. Rhea 22636, 22637; KEGG R01668; MetaNetX MNXR97203.
- ATP + DCMP <=> ADP + DCDP in the cytosol. Cytidylate kinase (dCMP) (EC 2.7.4.13, 2.7.4.14, 2.7.4.25), encoded by k141_959_43. Rhea 25094, 25095; KEGG R01665; MetaNetX MNXR97053.
- DCMP + H2O => Deoxycytidine + Phosphate in the cytosol. 5'-nucleotidase (dCMP) (EC 3.1.3.5, 3.1.3.89), encoded by k141_1144_169 or k141_951_96. Rhea 29363, 29364; KEGG R01664; MetaNetX MNXR102033.
- Deoxycytidine + H2O + H+ => Deoxyuridine + Ammonium in the cytosol. Deoxycytidine deaminase (EC 3.5.4.5), encoded by k141_1125_164. Rhea 13433, 13434; KEGG R02485; MetaNetX MNXR97207.
- CDP + Reduced thioredoxin => DCDP + H2O + Oxidized thioredoxin in the cytosol. Ribonucleoside-diphosphate reductase (CDP) (EC 1.17.4.1), encoded by k141_1144_344 or k141_923_36 or k141_951_139 or k141_992_198 or (k141_923_36 and k141_951_139). KEGG R02024; MetaNetX MNXR104064.
- 2 GTP => Cyclic diguanosine monophosphate + 2 Diphosphate in the cytosol. Diguanylate cyclase, encoded by k141_1125_230 or k141_1144_326 or k141_664_1 or k141_959_67. MetaNetX MNXR97353.
- GTP + 2 H2O => GMP + 2 H+ + 2 Phosphate in the cytosol. GTP diphosphohydrolase (EC 3.6.1.5), encoded by k141_1177_93. MetaNetX MNXR100458.
- GTP + H2O + H+ => Ammonium + XTP in the cytosol. GTP amine hydrolysis (spontaneous), spontaneous (no gene). MetaNetX MNXR100459.
- H2O + XTP => H+ + Diphosphate + Xanthosine 5'-phosphate in the cytosol. Nucleoside triphosphate pyrophosphorylase (xtp) (EC 3.6.1.-, 3.6.1.66), encoded by k141_1144_368 or k141_923_63. Rhea 28610, 28611; KEGG R02720; MetaNetX MNXR102051.
- 5-Phosphoguanylyl(3->5)guanosine + H2O => 2 GMP + H+ in the cytosol. Linear diguanylate phosphodiesterase, no gene assigned. MetaNetX MNXR101036.
- ATP + GDP <=> ADP + GTP in the cytosol. Nucleoside-diphosphate kinase (ATP:GDP) (EC 2.7.4.6), encoded by k141_951_89. Rhea 27686, 27687; KEGG R00330; MetaNetX MNXR96119.
- ATP + UDP <=> ADP + UTP in the cytosol. Nucleoside-diphosphate kinase (ATP:UDP) (EC 2.7.4.6), encoded by k141_951_89. Rhea 25098, 25099; KEGG R00156; MetaNetX MNXR101935.
- H2O + UTP => H+ + Diphosphate + UMP in the cytosol. Nucleoside triphosphate pyrophosphorylase (utp) (EC 3.6.1.8, 3.6.1.9), encoded by k141_1144_215 or k141_1144_368 or k141_923_63. Rhea 29395, 29396; KEGG R00662; MetaNetX MNXR102055.
- Reduced thioredoxin + UTP => DUTP + H2O + Oxidized thioredoxin in the cytosol. Ribonucleoside triphosphate reductase  UTP (EC 1.17.4.2), encoded by k141_923_36 or k141_992_198. KEGG R02023; MetaNetX MNXR104079.
- Flavodoxin (reduced) - obsolete + UTP => DUTP + Flavodoxin (oxidized) - obsolete + H2O in the cytosol. Ribonucleoside-triphosphate reductase (UTP) (flavodoxin), no gene assigned. MetaNetX MNXR104080.
- ATP + H+ + Nicotinate D-ribonucleotide <=> Deamino-NAD+ + Diphosphate in the cytosol. Nicotinate-nucleotide adenylyltransferase (EC 2.7.7.1, 2.7.7.18), encoded by k141_1177_126. Rhea 22860, 22861; KEGG R03005; MetaNetX MNXR101978.
- H2O + UMP => Phosphate + Uridine in the periplasm. 5'-nucleotidase (UMP) (EC 3.1.3.5), encoded by k141_1125_44. Rhea 29359, 29360; KEGG R00963; MetaNetX MNXR102032.
- CMP + H2O => Cytidine + Phosphate in the cytosol. 5'-nucleotidase (CMP) (EC 3.1.3.5, 3.1.3.91), encoded by k141_1144_169 or k141_951_96. Rhea 29367, 29368; KEGG R00511; MetaNetX MNXR102034.
- ATP + Cytidine => ADP + CMP + H+ in the cytosol. ATP:cytidine 5'-phosphotransferase (EC 2.7.1.213, 2.7.1.48), encoded by k141_1243_32 or k141_951_97. Rhea 24674, 24675; KEGG R00513; MetaNetX MNXR97041.
- Cytidine + GTP => CMP + GDP + H+ in the cytosol. Cytidine kinase (GTP) (EC 2.7.1.213, 2.7.1.48), encoded by k141_1243_32 or k141_951_97. Rhea 28162, 28163; KEGG R00517; MetaNetX MNXR97042.
- AMP + H2O => Adenosine + Phosphate in the cytosol. 5'-nucleotidase (AMP) (EC 3.1.3.5), encoded by k141_1144_169 or k141_951_96. Rhea 29375, 29376; KEGG R00183; MetaNetX MNXR102037.
- Adenosine + H2O + H+ => Inosine + Ammonium in the cytosol. Adenosine deaminase (EC 3.5.4.4), encoded by k141_1279_35. Rhea 24408, 24409; KEGG R01560; MetaNetX MNXR95432.
- Adenosine + ATP => ADP + AMP + H+ in the cytosol. Adenosine kinase (EC 2.7.1.20, 2.7.1.74), encoded by k141_1172_107 or k141_951_89. Rhea 20824, 20825; KEGG R00185; MetaNetX MNXR95456.
- GTP + H2O => GDP + H+ + Phosphate in the cytosol. Nucleoside-triphosphatase (GTP) (EC 3.6.1.15, 3.6.1.5, 3.6.5.1, 3.6.5.2, 3.6.5.3, 3.6.5.4, 3.6.5.5, 3.6.5.6), encoded by k141_1144_103 or k141_1154_64 or k141_874_6 or k141_959_29 or k141_992_108 or (k141_1144_103 and k141_1144_368 and k141_1172_58). Rhea 19669, 19670; KEGG R00335; MetaNetX MNXR102043.
- GTP + H2O => GMP + H+ + Diphosphate in the cytosol. Nucleoside triphosphate pyrophosphorylase (gtp) (EC 3.6.1.-, 3.6.1.8, 3.6.1.9), encoded by k141_1144_368 or k141_923_63. Rhea 29391, 29392; KEGG R00426; MetaNetX MNXR102052.
- ATP + H2O => AMP + H+ + Diphosphate in the cytosol. Nucleoside triphosphate pyrophosphorylase (atp) (EC 3.6.1.8, 3.6.1.9), encoded by k141_923_63. Rhea 14245, 14246; KEGG R00087; MetaNetX MNXR102054.
- H+ + Phosphoenolpyruvate + UDP => Pyruvate + UTP in the cytosol. Pyruvate kinase(2) (EC 2.7.1.40), encoded by k141_306_57. KEGG R00659; MetaNetX MNXR103372.
- GDP + H+ + Phosphoenolpyruvate => GTP + Pyruvate in the cytosol. Pyruvate kinase(3) (EC 2.7.1.40), encoded by k141_306_57. Rhea 30295, 30296; KEGG R00430; MetaNetX MNXR100460.
- ADP + Reduced thioredoxin => DADP + H2O + Oxidized thioredoxin in the cytosol. Ribonucleoside-diphosphate reductase (ADP) (EC 1.17.4.1), encoded by k141_1144_344 or k141_923_36 or k141_951_139 or k141_992_198 or (k141_923_36 and k141_951_139). KEGG R02017; MetaNetX MNXR104060.
- ATP + DAMP <=> ADP + DADP in the cytosol. Deoxyadenylate kinase (EC 2.7.4.11, 2.7.4.13, 2.7.4.3), encoded by k141_951_89. Rhea 23100, 23101; KEGG R01547; MetaNetX MNXR96117.
- ATP + DADP <=> ADP + DATP in the cytosol. Nucleoside-diphosphate kinase (ATP:dADP) (EC 2.7.4.6), encoded by k141_951_89. Rhea 27674, 27675; KEGG R01137; MetaNetX MNXR101940.
- DATP + H2O + H+ => DITP(4-) + Ammonium in the cytosol. DATP amine hydrolysis (spontaneous), spontaneous (no gene). MetaNetX MNXR97174.
- DITP(4-) + H2O => DIMP C10H12N4O7P + H+ + Diphosphate in the cytosol. Nucleoside triphosphate pyrophosphorylase (ditp) (EC 3.6.1.-, 3.6.1.66), encoded by k141_1144_368 or k141_923_63. Rhea 28342, 28343; KEGG R03531; MetaNetX MNXR102050.
- DIMP C10H12N4O7P + H2O => Deoxyinosine + Phosphate in the cytosol. 5'-nucleotidase (dIMP), encoded by k141_1144_169. Rhea 29383, 29384; MetaNetX MNXR102031.
- DATP + H2O => DAMP + H+ + Diphosphate in the cytosol. Nucleoside triphosphate pyrophosphorylase (datp) (EC 3.6.1.19, 3.6.1.9), encoded by k141_923_63. Rhea 28334, 28335; MetaNetX MNXR97173.
- DAMP + H2O => Deoxyadenosine + Phosphate in the cytosol. 5'-nucleotidase (dAMP) (EC 3.1.3.5, 3.1.3.89), encoded by k141_1144_169 or k141_951_96. Rhea 29371, 29372; KEGG R02088; MetaNetX MNXR102036.
- Deoxyadenosine + H2O + H+ => Deoxyinosine + Ammonium in the cytosol. Deoxyadenosine deaminase (EC 3.5.4.4), encoded by k141_1279_35. Rhea 28190, 28191; KEGG R02556; MetaNetX MNXR97076.
- GDP + Reduced thioredoxin => DGDP + H2O + Oxidized thioredoxin in the cytosol. Ribonucleoside-diphosphate reductase (GDP) (EC 1.17.4.1), encoded by k141_1144_344 or k141_923_36 or k141_951_139 or k141_992_198 or (k141_923_36 and k141_951_139). KEGG R02019; MetaNetX MNXR104062.
- ATP + DGMP <=> ADP + DGDP in the cytosol. Deoxyguanylate kinase (dGMP:ATP) (EC 2.7.4.12, 2.7.4.13, 2.7.4.8), encoded by k141_1125_7 or k141_1177_127. Rhea 12697, 12698; KEGG R02090; MetaNetX MNXR97320.
- ATP + DGDP <=> ADP + DGTP in the cytosol. Nucleoside-diphosphate kinase (ATP:dGDP) (EC 2.7.4.6), encoded by k141_951_89. Rhea 27690, 27691; KEGG R01857; MetaNetX MNXR96118.
- DGTP + H2O => DGMP + H+ + Diphosphate in the cytosol. Nucleoside triphosphate pyrophosphorylase (dgtp) (EC 3.6.1.-, 3.6.1.19, 3.6.1.9), encoded by k141_1144_368 or k141_923_63. Rhea 28362, 28363; KEGG R01855; MetaNetX MNXR102049.
- DGMP + H2O => Deoxyguanosine + Phosphate in the cytosol. 5'-nucleotidase (dGMP) (EC 3.1.3.5, 3.1.3.89), encoded by k141_1144_169 or k141_951_96. Rhea 29379, 29380; KEGG R01968; MetaNetX MNXR102038.
- Reduced thioredoxin + UDP => DUDP + H2O + Oxidized thioredoxin in the cytosol. Ribonucleoside-diphosphate reductase (UDP) (EC 1.17.4.1), encoded by k141_1144_344 or k141_923_36 or k141_951_139 or k141_992_198 or (k141_923_36 and k141_951_139). KEGG R02018; MetaNetX MNXR104066.
- ATP + Reduced thioredoxin => DATP + H2O + Oxidized thioredoxin in the cytosol. Ribonucleoside triphosphate reductase  ATP (EC 1.17.4.2), encoded by k141_923_36 or k141_992_198. KEGG R02014; MetaNetX MNXR104070.
- GTP + Reduced thioredoxin => DGTP + H2O + Oxidized thioredoxin in the cytosol. Ribonucleoside triphosphate reductase  GTP (EC 1.17.4.2), encoded by k141_923_36 or k141_992_198. KEGG R02020; MetaNetX MNXR104073.

Subsystem: Nucleotide Salvage Pathway